One subsystem of AGORA2 Escherichia coli FRIK1996, a genome-scale metabolic model of Escherichia coli FRIK1996, version 2.01: 20 reactions and 26 genes.

1. L-aspartate oxidase, EC 1.4.3.16
   L-aspartate + H2O + O2 => Hydrogen peroxide + Ammonium + Oxaloacetate  (cytosol)
   Genes: ECFRIK1996_RS08945 or WP_001094279.1
   MetaNetX MNXR81763

2. L-aspartate oxidase, EC 1.4.3.16
   L-aspartate + Fumarate => H+ + Iminoaspartate + Succinate  (cytosol)

3. quinolinate synthase, EC 4.1.99.-
   Dihydroxyacetone phosphate + Iminoaspartate => 2 H2O + phosphate + quinolinate(2-)  (cytosol)
   Genes: 1005475.3.1034.peg
   MetaNetX MNXR84092

4. Nicotinate-Nucleotide Diphosphorylase (Carboxylating), EC 2.4.2.19
   2 H+ + 5-Phospho-alpha-D-ribose 1-diphosphate + quinolinate(2-) => CO2 + Nicotinate D-ribonucleotide + Diphosphate  (cytosol)
   Genes: 1005475.3.337.peg
   Rhea 12736; KEGG R03348; MetaNetX MNXR101980

5. Nicotinate-Nucleotide Adenylyltransferase, EC 2.7.7.1, 2.7.7.18
   ATP + H+ + Nicotinate D-ribonucleotide => Deamino-NAD+ + Diphosphate  (cytosol)
   Genes: 1005475.3.930.peg
   Rhea 22863; KEGG R03005; MetaNetX MNXR101978

6. NAD synthase (nh3), EC 6.3.1.5, 6.3.5.1
   ATP + Deamino-NAD+ + Ammonium => AMP + H+ + NAD+ + Diphosphate  (cytosol)
   Genes: 1005475.3.2388.peg
   Rhea 21191; KEGG R00189; MetaNetX MNXR101897

7. NAD Synthase (Glutamine-Hydrolysing), EC 6.3.5.1
   ATP + Deamino-NAD+ + L-glutamine + H2O => AMP + L-glutamate + H+ + NAD+ + Diphosphate  (cytosol)
   Genes: WP_000970087.1
   Rhea 24387; KEGG R00257; MetaNetX MNXR97678

8. Nicotinate-nucleotide dimethylbenzimidazole phosphoribosyltransferase, EC 2.4.2.21
   5,6-Dimethylbenzimidazole + Nicotinate D-ribonucleotide => N1-(5-Phospho-alpha-D-ribosyl)-5,6-dimethylbenzimidazole + H+ + Nicotinate  (cytosol)
   Genes: ECFRIK1996_RS12270 or WP_001193830.1
   MetaNetX MNXR3837

9. NAPRTase, EC 2.4.2.11
   H+ + Nicotinate + 5-Phospho-alpha-D-ribose 1-diphosphate => Nicotinate D-ribonucleotide + Diphosphate  (cytosol)
   Genes: WP_001301736.1 or ECFRIK1996_RS19190
   MetaNetX MNXR101910

10. Nicotinate D-Ribonucleotide Phosphohydrolase, EC 3.1.3.-, 3.1.3.5
   H2O + Nicotinate D-ribonucleotide => Nicotinate D-ribonucleoside + phosphate  (cytosol)
   Genes: ECFRIK1996_RS21710
   Rhea 30938; KEGG R03346; MetaNetX MNXR102027

11. nucleotide phosphatase, EC 2.4.2.1
   H+ + Nicotinate + alpha-D-Ribose 1-phosphate <=> Nicotinate D-ribonucleoside + phosphate  (cytosol)
   Genes: ECFRIK1996_RS24360 or WP_000224877.1
   MetaNetX MNXR3856

12. L-aspartate oxidase, EC 1.4.3.16
   L-aspartate + O2 => Hydrogen peroxide + H+ + Iminoaspartate  (cytosol)
   Genes: 1005475.3.3412.peg
   MetaNetX MNXR81767

13. NAD Kinase, EC 2.7.1.23
   ATP + NAD+ => ADP + H+ + NADP+  (cytosol)
   Genes: ECFRIK1996_RS08775
   Rhea 18632; KEGG R00104; MetaNetX MNXR101882

14. NAD kinase (dTTP), EC 2.7.1.23
   dTTP + NAD+ => dTDP + H+ + NADP+  (cytosol)
   Genes: ECFRIK1996_RS08775
   MetaNetX MNXR94325

15. NADP phosphatase, EC 3.1.3.-, 3.1.3.1, 3.1.3.2
   H2O + NADP+ => NAD+ + phosphate  (cytosol)
   Genes: WP_001302045.1

16. nicotinamide-nucleotide adenylyltransferase, EC 2.7.7.1, 2.7.7.18
   ATP + H+ + NMN => NAD+ + Diphosphate  (cytosol)
   Genes: ECFRIK1996_RS24335 or ECFRIK1996_RS20995
   Rhea 21363; KEGG R00137; MetaNetX MNXR95841

17. NMN phosphatase, EC 3.1.3.2
   ADP + H+ + NMN => ATP + N-Ribosylnicotinamide  (cytosol)
   Genes: ECFRIK1996_RS24335 or ECFRIK1996_RS24165
   MetaNetX MNXR4644

18. Purine-Nucleoside Phosphorylase, EC 2.4.2.-, 2.4.2.1
   phosphate + N-Ribosylnicotinamide <=> H+ + Nicotinamide + alpha-D-Ribose 1-phosphate  (cytosol)
   Genes: ECFRIK1996_RS24360 or WP_000224877.1
   KEGG R02294; MetaNetX MNXR103048

19. nicotinamidase, EC 3.5.1.19
   H2O + Nicotinamide => Nicotinate + Ammonium  (cytosol)
   Genes: ECFRIK1996_RS13595
   MetaNetX MNXR83458

20. NAD(P) transhydrogenase (B-specific), EC 1.6.1.1
   NAD+ + NADPH <=> NADH + NADP+  (cytosol)
   Genes: (ECFRIK1996_RS02040 or WP_001120810.1) or ECFRIK1996_RS14480 or (WP_000014036.1 or ECFRIK1996_RS14485)
   MetaNetX MNXR3771

Genes: ECFRIK1996_RS08945, WP_001094279.1, 1005475.3.3412.peg, ECFRIK1996_RS08775, WP_001302045.1, 1005475.3.2388.peg, WP_000970087.1, WP_001301736.1, ECFRIK1996_RS19190, ECFRIK1996_RS24335, ECFRIK1996_RS20995, ECFRIK1996_RS24165, ECFRIK1996_RS13595, 1005475.3.930.peg, ECFRIK1996_RS12270, WP_001193830.1, 1005475.3.337.peg, ECFRIK1996_RS24360, WP_000224877.1, ECFRIK1996_RS21710, 1005475.3.1034.peg, ECFRIK1996_RS02040, WP_001120810.1, ECFRIK1996_RS14480, WP_000014036.1, ECFRIK1996_RS14485

Subsystem: NAD metabolism